Pathway: Glyoxylate and dicarboxylate metabolism - Vibrio cholerae O1 IEC224
KEGG pathway vci00630
Organism: Vibrio cholerae O1 IEC224 (Prokaryotes > Bacteria > other Gammaproteobacteria > Vibrio)
Derived from the reference map by orthology, which does not show that the pathway is active here.
Class: Metabolism > Carbohydrate metabolism

Glyoxylate cycle (module M00012, complete in this genome):
1. Acetyl-CoA + Oxaloacetate <=> Citrate. Citrate + CoA <=> Acetyl-CoA + H2O + Oxaloacetate (R00351, EC 2.3.3.1, 2.3.3.5). Catalysed by citrate synthase: gltA (O3Y_10105); 2-methylcitrate synthase: O3Y_06220.
2. Citrate <=> cis-Aconitate. Citrate <=> cis-Aconitate + H2O (R01325, EC 4.2.1.3). Catalysed by aconitate hydratase 2 / 2-methylisocitrate dehydratase: O3Y_02810.
3. cis-Aconitate <=> Isocitrate. Isocitrate <=> cis-Aconitate + H2O (R01900, EC 4.2.1.3). Catalysed by aconitate hydratase 2 / 2-methylisocitrate dehydratase: O3Y_02810.
4. Isocitrate => Glyoxylate. Isocitrate <=> Succinate + Glyoxylate (R00479, EC 4.1.3.1). Catalysed by isocitrate/methylisocitrate lyase: O3Y_03425.
5. Acetyl-CoA + Glyoxylate <=> (S)-Malate. (S)-Malate + CoA <=> Acetyl-CoA + H2O + Glyoxylate (R00472, EC 2.3.3.9). Catalysed by malate synthase: O3Y_03420.
6. (S)-Malate <=> Oxaloacetate. (S)-Malate + NAD+ <=> Oxaloacetate + NADH + H+ (R00342, EC 1.1.1.37). Catalysed by malate dehydrogenase: O3Y_02000.

Photorespiration (module M00532, partly present):
1. D-Ribulose 1,5-bisphosphate => 2-Phosphoglycolate + 3-Phospho-D-glycerate. Reaction R03140. No gene is listed for this step.
2. 2-Phosphoglycolate => Glycolate. 2-Phosphoglycolate + H2O <=> Glycolate + Orthophosphate (R01334, EC 3.1.3.18). Catalysed by phosphoglycolate phosphatase: O3Y_12565.
3. Glycolate + Oxygen <=> Glyoxylate + Hydrogen peroxide. Reaction R00475. No gene is listed for this step.
4. Hydrogen peroxide => Oxygen. 2 Hydrogen peroxide <=> Oxygen + 2 H2O (R00009, EC 1.11.1.6). Catalysed by catalase: O3Y_07690.
5. From the product of step 3: Glyoxylate + L-Glutamate => 2-Oxoglutarate + Glycine. Glycine + 2-Oxoglutarate <=> Glyoxylate + L-Glutamate (R00372, EC 2.6.1.44). Catalysed by alanine-glyoxylate transaminase / serine-glyoxylate transaminase / serine-pyruvate transaminase: O3Y_01805.
* Alternative to step 5: Glyoxylate => Glycine. L-Alanine + Glyoxylate <=> Pyruvate + Glycine (R00369, EC 2.6.1.44). Catalysed by alanine-glyoxylate transaminase / serine-glyoxylate transaminase / serine-pyruvate transaminase: O3Y_01805.
6. Glycine => L-Serine. 5,10-Methylenetetrahydrofolate + Glycine + H2O <=> Tetrahydrofolate + L-Serine (R00945, EC 2.1.2.1). Catalysed by glycine hydroxymethyltransferase: glyA (O3Y_04375), O3Y_14758.
7. L-Serine + Glyoxylate <=> Hydroxypyruvate + Glycine (R00588, EC 2.6.1.45). Catalysed by alanine-glyoxylate transaminase / serine-glyoxylate transaminase / serine-pyruvate transaminase: O3Y_01805.
8. Hydroxypyruvate => D-Glycerate. D-Glycerate + NAD+ <=> Hydroxypyruvate + NADH + H+ (R01388, EC 1.1.1.29). Catalysed by glycerate dehydrogenase: O3Y_11990.
9. D-Glycerate => 3-Phospho-D-glycerate. Reaction R01514. No gene is listed for this step.
10. From the product of step 7: Glycine => Ammonia. Glycine + Tetrahydrofolate + NAD+ <=> 5,10-Methylenetetrahydrofolate + Ammonia + CO2 + NADH + H+ (R01221, EC 1.4.1.27). Catalysed by glycine cleavage system P protein (glycine dehydrogenase): O3Y_14748; dihydrolipoyl dehydrogenase: O3Y_11550, O3Y_12635; glycine cleavage system T protein (aminomethyltransferase): O3Y_14768; glycine cleavage system H protein: O3Y_14753.

Further reactions:
* Acetyl-CoA => Acetoacetyl-CoA. 2 Acetyl-CoA <=> CoA + Acetoacetyl-CoA (R00238, EC 2.3.1.9). Catalysed by acetyl-CoA C-acetyltransferase: O3Y_16768.
* Acetoacetyl-CoA => (R)-3-Hydroxybutanoyl-CoA. (R)-3-Hydroxybutanoyl-CoA + NADP+ <=> Acetoacetyl-CoA + NADPH + H+ (R01977, EC 1.1.1.36). Catalysed by acetoacetyl-CoA reductase: O3Y_16773.
* Formate <=> CO2. Formate + NAD+ <=> H+ + CO2 + NADH (R00519, EC 1.17.1.9). Catalysed by formate dehydrogenase major subunit: O3Y_07345; formate dehydrogenase iron-sulfur subunit: O3Y_07340; formate dehydrogenase subunit gamma: O3Y_07335.
* Glycolate <=> Glyoxylate. Glycolate + NAD+ <=> Glyoxylate + NADH + H+ (R00717, EC 1.1.1.29). Catalysed by glycerate dehydrogenase: O3Y_11990.
* L-Glutamate => L-Glutamine. ATP + L-Glutamate + Ammonia <=> ADP + Orthophosphate + L-Glutamine (R00253, EC 6.3.1.2). Catalysed by glutamine synthetase: glnA (O3Y_13135).
* D-Glycerate => 2-Phospho-D-glycerate. D-Glycerate + ATP <=> 2-Phospho-D-glycerate + ADP (R08572, EC 2.7.1.165). Catalysed by glycerate 2-kinase: O3Y_17733.
* Acetate => Acetyl-CoA. ATP + Acetate + CoA <=> AMP + Diphosphate + Acetyl-CoA (R00235, EC 6.2.1.1). Catalysed by acetyl-CoA synthetase: O3Y_01385.
* 4-Hydroxy-2-oxoglutarate <=> Pyruvate + Glyoxylate (R00470, EC 4.1.3.42). Catalysed by 2-dehydro-3-deoxyphosphogluconate aldolase / (4S)-4-hydroxy-2-oxoglutarate aldolase: O3Y_01330.
* N-Formylderivatives => Formate. 10-Formyltetrahydrofolate + H2O <=> Formate + Tetrahydrofolate (R00944, EC 3.5.1.10). Catalysed by formyltetrahydrofolate deformylase: purU (O3Y_09620).

Compounds on the reference map, across all species:
Oxygen; CO2; Ammonia; Pyruvate; Acetyl-CoA; L-Glutamate; 2-Oxoglutarate; Hydrogen peroxide; Acetate; Oxaloacetate; Glycine; Succinate; Glyoxylate; Formate; L-Glutamine; L-Serine; Succinyl-CoA; Propanoyl-CoA; Glycerone phosphate; Butanoyl-CoA; (S)-Malate; Citrate; Glycolate; Hydroxypyruvate; 3-Phospho-D-glycerate; Oxalate; D-Glycerate; Glycolaldehyde; Isocitrate; Oxalyl-CoA; Acetoacetyl-CoA; cis-Aconitate; meso-Tartaric acid; 2-Phospho-D-glycerate; (S)-Methylmalonyl-CoA; Formyl-CoA; Crotonoyl-CoA; Pentanoyl-CoA; (R,R)-Tartaric acid; Dihydroxyfumarate; 2-Phosphoglycolate; 4-Hydroxy-2-oxoglutarate; 2-Hydroxy-3-oxopropanoate; D-Ribulose 1,5-bisphosphate; (R)-Methylmalonyl-CoA; Ethylene glycol; Mesaconate; 3-Ethylmalate; 3-Oxalomalate; 3-Propylmalate; Formyl phosphate; 2-Hydroxy-3-oxoadipate; 2-Hydroxy-3-oxosuccinate; trans-2,3-Epoxysuccinate; (R)-3-Hydroxybutanoyl-CoA; L-threo-3-Methylaspartate; L-Malyl-CoA; L-erythro-3-Methylmalyl-CoA; 2-Methylfumaryl-CoA; N-Formylderivatives; (2S)-Ethylmalonyl-CoA; (2S)-Methylsuccinyl-CoA; (2R)-Ethylmalonyl-CoA; D-Ribulose 1-phosphate

Modules complete in this genome:
* Glyoxylate cycle (M00012)
* Glycine cleavage system (M00621)

Related pathways:
* Glycolysis / Gluconeogenesis; Citrate cycle (TCA cycle); Pentose phosphate pathway; Ascorbate and aldarate metabolism; Fatty acid degradation; Purine metabolism; Alanine, aspartate and glutamate metabolism; Glycine, serine and threonine metabolism; Pyruvate metabolism; Carbon fixation by Calvin cycle; Vitamin B6 metabolism; Nitrogen metabolism
